Model Exported from COBRA Toolbox (hongzhonglu/yeast_GEM_multi_omics_analysis): Glyoxylate and dicarboxylate metabolism
Organism: Saccharomyces cerevisiae S288C
6 reactions and 2 genes.

1. catalase
   2 hydrogen peroxide → 2 H2O + oxygen  (cytoplasm)
   Genes: CTT1 [YGR088W]
   Note: KEGG ID curated (PR #220)

2. formate dehydrogenase
   formate + NAD → CO2 + NADH  (cytoplasm)
   Genes: FDH1 [YOR388C]

3. 2-phosphoglycolate phosphohydrolase
   H2O + 2-phosphoglycolate → phosphate + glycolate  (cytoplasm)

4. 3-oxalomalate glyoxylate-lyase (oxaloacetate-forming)
   3-oxalomalate(3-) ⇌ glyoxylate + oxaloacetate  (cytoplasm)

5. seed:rxn00681
   CoA + H+ + 2-hydroxyglutarate ⇌ glyoxylate + H2O + propionyl-CoA  (cytoplasm)
   Note: metabolites observed in metabolomics data (PR #156) | model.S(400,3932) curated (PR #222) | model.S(601,3932) curated (PR #222) | model.S(610,3932) curated (PR #222)

6. malate/beta-methylmalate synthase
   glyoxylate + H2O + propionyl-CoA → CoA + H+ + (2R,3S)-3-methylmalate  (cytoplasm)
   Note: metabolites observed in metabolomics data (PR #156)

Genes: CTT1, FDH1